# Fructose and mannose metabolism - Alcanivorax sp. NBRC 101098
KEGG pathway aln00051
Organism: Alcanivorax sp. NBRC 101098 (Prokaryotes > Bacteria > other Gammaproteobacteria > Alcanivorax)
The steps and any description are KEGG's general ones. This genome's genes are matched to them by orthology.
Class: Metabolism > Carbohydrate metabolism

GDP-Man biosynthesis, Fru-6P => GDP-Man (module M01000, complete in this genome)
1. D-Fructose 6-phosphate <=> D-Mannose 6-phosphate. D-Mannose 6-phosphate <=> D-Fructose 6-phosphate (R00772, EC 5.3.1.8). Catalysed by mannose-1-phosphate guanylyltransferase / mannose-6-phosphate isomerase: AS19_04090.
2. D-Mannose 6-phosphate <=> D-Mannose 1-phosphate (R01818, EC 5.4.2.8). Catalysed by phosphomannomutase / phosphoglucomutase: AS19_02180, AS19_09990.
3. D-Mannose 1-phosphate => GDP-mannose. GTP + D-Mannose 1-phosphate <=> Diphosphate + GDP-mannose (R00885, EC 2.7.7.13). Catalysed by mannose-1-phosphate guanylyltransferase / mannose-6-phosphate isomerase: AS19_04090.

Further reactions
* D-Fructose 6-phosphate => D-Fructose 1,6-bisphosphate. ATP + D-Fructose 6-phosphate <=> ADP + D-Fructose 1,6-bisphosphate (R00756, EC 2.7.1.11). Catalysed by ATP-dependent phosphofructokinase / diphosphate-dependent phosphofructokinase: AS19_20540.
* D-Fructose 6-phosphate <=> D-Fructose 1,6-bisphosphate. Diphosphate + D-Fructose 6-phosphate <=> Orthophosphate + D-Fructose 1,6-bisphosphate (R00764, EC 2.7.1.90). Catalysed by ATP-dependent phosphofructokinase / diphosphate-dependent phosphofructokinase: AS19_20540.
* D-Fructose 1,6-bisphosphate <=> D-Glyceraldehyde 3-phosphate. D-Fructose 1,6-bisphosphate <=> Glycerone phosphate + D-Glyceraldehyde 3-phosphate (R01068, EC 4.1.2.13). Catalysed by fructose-bisphosphate aldolase, class II: AS19_26720.
* D-Glyceraldehyde 3-phosphate <=> Glycerone phosphate (R01015, EC 5.3.1.1). Catalysed by triosephosphate isomerase (TIM): AS19_03360.
* D-Fructose 1-phosphate <=> Glycerone phosphate + D-Glyceraldehyde (R02568, EC 4.1.2.13). Catalysed by fructose-bisphosphate aldolase, class II: AS19_26720.
* GDP-mannose => GDP-D-mannuronate. GDP-mannose + H2O + 2 NAD+ <=> GDP-D-mannuronate + 2 NADH + 2 H+ (R00880, EC 1.1.1.132). Catalysed by GDP-mannose 6-dehydrogenase: AS19_03970.
* GDP-D-mannuronate => (beta-D-Mannuronate)n. GDP-D-mannuronate + (beta-D-Mannuronate)n <=> (beta-D-Mannuronate)n + GDP (R08692, EC 2.4.1.33). Catalysed by mannuronan synthase: AS19_03980; mannuronan synthase: AS19_03990.
* (beta-D-Mannuronate)n <=> (Alginate)n (R08693, EC 5.1.3.37). Catalysed by mannuronan 5-epimerase: AS19_04070.
* (Alginate)n <=> Oligouronide with 4-deoxy-alpha-L-erythro-hex-4-enopyranuronosyl group (R03706, EC 4.2.2.3). Catalysed by poly(beta-D-mannuronate) lyase: AS19_04060.

Compounds on the reference map, across all species
D-Fructose 6-phosphate; D-Fructose; GDP-mannose; Glycerone phosphate; D-Glyceraldehyde 3-phosphate; D-Mannose; (S)-Lactate; L-Sorbose; alpha-D-Glucose; D-Mannose 6-phosphate; GDP-L-fucose; D-Fructose 1,6-bisphosphate; Mannitol; (S)-Lactaldehyde; Mannan; L-Rhamnose; D-Glyceraldehyde; D-Mannose 1-phosphate; D-Mannitol 1-phosphate; beta-D-Fructose 2,6-bisphosphate; D-Sorbitol; L-Rhamnulose; GDP-D-mannuronate; L-Fucose; D-Fructose 1-phosphate; Sorbitol 6-phosphate; L-Fuculose 1-phosphate; L-Rhamnulose 1-phosphate; GDP-4-dehydro-6-deoxy-D-mannose; Fructan; D-Allose; L-Fuconate; L-Fuculose; (Alginate)n; L-Rhamnonate; L-Rhamnofuranose; 1,4-beta-D-Mannan; Sorbose 1-phosphate; D-Allose 6-phosphate; GDP-6-deoxy-D-talose; L-Fucose 1-phosphate; L-Rhamnono-1,4-lactone; GDP-6-deoxy-D-mannose; beta-D-Fructose 2-phosphate; 2-Dehydro-3-deoxy-L-fuconate; 2-Dehydro-3-deoxy-L-rhamnonate; (beta-D-Mannuronate)n; Oligouronide with 4-deoxy-alpha-L-erythro-hex-4-enopyranuronosyl group; ADP-mannose; 2-(alpha-D-Mannosyl)-3-phosphoglycerate; 2-O-(alpha-D-Mannosyl)-D-glycerate; L-Fucono-1,5-lactone; D-Allulose 6-phosphate; 2,4-Diketo-3-deoxy-L-fuconate; beta-L-Fucopyranose

Modules complete in this genome
* GDP-Man biosynthesis, Fru-6P => GDP-Man (M01000)

Related pathways
* Glycolysis / Gluconeogenesis; Galactose metabolism; Ascorbate and aldarate metabolism; Amino sugar and nucleotide sugar metabolism; Pyruvate metabolism
